AGORA2 Escherichia coli 09BKT078844: Alanine and aspartate metabolism
Organism: Escherichia coli 09BKT078844
14 reactions and 19 genes.

- L-alanine <=> D-alanine in the cytosol. Alanine Racemase (EC 5.1.1.1), encoded by 1081887.3.1728.peg or 1081887.3.4937.peg.
- 2 D-alanine + ATP => ADP + D-Alanyl-D-alanine + H+ + phosphate in the cytosol. D-alanine--D-alanine ligase (EC 6.3.2.4), no gene assigned.
- D-alanine + FAD + H2O => FADH2 + Ammonium + Pyruvate in the cytosol. D-Amino acid dehydrogenase (EC 1.4.99.1), encoded by BC27_RS16785 or WP_001266908.1.
- N-acetyl-L-aspartate(2-) + H2O => Acetate + L-aspartate in the cytosol. N-Acetyl-L-Aspartate Amidohydrolase (EC 3.5.1.15), encoded by BC27_RS13735.
- L-aspartate + ATP + L-citrulline => AMP + N(omega)-(L-Arginino)succinate + H+ + Diphosphate in the cytosol. Argininosuccinate Synthase (EC 6.3.4.5), encoded by 1081887.3.3957_23.peg.
- N(omega)-(L-Arginino)succinate <=> L-arginine + Fumarate in the cytosol. Argininosuccinate Lyase (EC 4.3.2.1), encoded by 1081887.3.1656_25.peg or 1081887.3.4832_26.peg.
- L-aspartate + ATP + L-glutamine + H2O => AMP + L-asparagine + L-glutamate + H+ + Diphosphate in the cytosol. Asparagine Synthase (Glutamine-Hydrolysing) (EC 6.3.5.4), encoded by 1081887.3.885_11.peg.
- L-aspartate + ATP + Ammonium <=> ADP + L-asparagine + H+ + phosphate in the cytosol. L Aspartate ammonia ligase ADP forming, encoded by BC27_RS07190.
- L-asparagine + H+ + Hydroxylamine <=> L-Aspartylhydroxamate + Ammonium in the cytosol. L-Asparagine:hydroxylamine gamma-aspartyltransferase, encoded by WP_000785835.1.
- L-asparagine + H2O => L-aspartate + Ammonium in the cytosol. L-Asparagine Amidohydrolase / Cyanoamino Acid Metabolism / Nitrogen Metabolism Ec:3.5.1.1 Ec:3.5.1.38, encoded by 1081887.3.2345_16.peg or 1081887.3.3672_15.peg.
- L-aspartate + ATP + Ammonium => AMP + L-asparagine + H+ + Diphosphate in the cytosol. asparagine synthetase (EC 6.3.1.1), encoded by 1081887.3.4617.peg.
- L-aspartate => Fumarate + Ammonium in the cytosol. L-aspartase (EC 4.3.1.1), encoded by WP_000069437.1 or BC27_RS01250.
- 2-Oxoglutarate + L-aspartate <=> L-glutamate + Oxaloacetate in the cytosol. Aspartate Transaminase (EC 2.6.1.1), encoded by 1081887.3.1212.peg.
- threo-3-Hydroxy-L-aspartate <=> Ammonium + Oxaloacetate in the cytosol. threo-3-hydroxy-L-aspartate ammonia-lyase, encoded by BC27_RS20465 or WP_000695038.1.